One subsystem of 61171.3 (emmamglass/ProbioticsAndWomensHealth), a genome-scale metabolic model of Holdemania filiformis: 16 reactions and 20 genes.
The model file names no subsystems; reactions are grouped by the subsystem or pathway that their identifiers have in BiGG, VMH, KEGG or MetaCyc, so a group may be only a fragment of its pathway.
Gene identifiers with a prefix, such as bmeg:BG04_128, appear to be sequence matches in KEGG and can belong to other species.

reaction | equation | compartment | EC | gene rule | PMID
2,3-cis-polyol(DPN) dehydrogenase (C3-5) | Xylitol + NAD <=> D-Lyxulose + NADH + H+ | cytosol | 1.1.1.9 | bmeg:BG04_128 | -
D-Altronate Hydro-Lyase (2-Dehydro-3-Deoxy-D-Gluconate-Forming) | D-Altronate => 2-keto-3-deoxygluconate + H2O | cytosol | 4.2.1.7 | gan:UMN179_00487 | -
2-Dehydro-3-deoxy-D-gluconate:NAD+ 5-oxidoreductase | NAD + 2-keto-3-deoxygluconate <=> 2,5-Diketo-3-deoxy-D-gluconate + NADH + H+ | cytosol | 1.1.1.125, 1.1.1.127 | saga:M5M_08075 or yrb:UGYR_12595 | -
5-Dehydro-4-deoxy-D-glucuronate ketol-isomerase | 5-Dehydro-4-deoxy-D-glucuronate <=> 2,5-Diketo-3-deoxy-D-gluconate | cytosol | 5.3.1.17 | csh:Closa_3486 | -
Ribulose Phosphate 3 Epimerase | L-ribulose-5-phosphate <=> L-Xylulose 5-phosphate | cytosol | 5.-.-.-, 5.1.3.1, 5.1.3.22 | ciu:G4D55_02640 or cnt:JT31_10020 or cthd:CDO33_00440 | -
D-mannonate hydro-lyase | D-Mannonate => H2O + 2-keto-3-deoxygluconate | cytosol | 4.2.1.8 | era:ERE_09640 | -
2,5-dioxopentanoate:NADP+ 5-oxidoreductase | 2,5-Dioxopentanoate + H2O + NADP <=> NADPH + 2-Oxoglutarate + 2 H+ | cytosol | 1.2.1.26, 1.2.1.3 | bhan:CGC63_11095 | -
D-Altronate:NAD+ 3-oxidoreductase | NAD + D-Altronate <=> D-Tagaturonate + NADH + H+ | cytosol | 1.1.1.58 | apal:BN85405090 | -
D-Galacturonate aldose-ketose-isomerase | galacturonate <=> D-Tagaturonate | cytosol | 5.3.1.12 | cthd:CDO33_16380 | -
L-ribulose-5-phosphate 4-epimerase | L-ribulose-5-phosphate <=> D-Xylulose5-phosphate | cytosol | 5.1.3.4 | erb:A4V01_04460 or cbol:CGC65_03750 | -
Atp:L-Xylulose 1-Phosphotransferase | L-Lyxulose + ATP <=> ADP + H+ + L-Xylulose 1-phosphate | cytosol | 2.7.1.5 | mfun:GXM21_06430 | -
L-Xylulose 1-Phosphate Glycolaldehyde-Lyase (Glycerone-Phosphate-Forming) | L-Xylulose 1-phosphate <=> Glycerone-phosphate + Glycolaldehyde | cytosol | 4.1.2.19 | pxv:FXF36_10955 or cbol:CGC65_18340 | -
CTP:D-ribitol-5-phosphate cytidylyltransferase | Ribitol 5-phosphate + CTP <=> CDP-ribitol + PPi | cytosol | 2.7.7.40 | pmz:HMPREF0659_A5242 | -
D-glucuronate aldose-ketose-isomerase | beta-D-Glucuronic acid <=> D-Fructuronate | cytosol | 5.3.1.12 | cthd:CDO33_16380 | -
D-Mannonate:NAD+ 5-oxidoreductase | D-Mannonate + NAD <=> NADH + H+ + D-Fructuronate | cytosol | 1.1.1.57 | lbw:C3V36_12925 | -
3-dehydro-L-gulonate-6-phosphate carboxy-lyase | 3-keto-L-gulonate-6-phosphate + H+ => CO2 + L-Xylulose 5-phosphate | cytosol | 4.1.1.85 | tmt:Tmath_0344 | -

Genes: bmeg:BG04_128, gan:UMN179_00487, ciu:G4D55_02640, cnt:JT31_10020, cthd:CDO33_00440, era:ERE_09640, bhan:CGC63_11095, pxv:FXF36_10955, cbol:CGC65_18340, apal:BN85405090, erb:A4V01_04460, cbol:CGC65_03750, mfun:GXM21_06430, pmz:HMPREF0659_A5242, saga:M5M_08075, yrb:UGYR_12595, cthd:CDO33_16380, csh:Closa_3486, lbw:C3V36_12925, tmt:Tmath_0344

Subsystem: Pentose and glucuronate interconversions